Valine, leucine, and isoleucine metabolism in Mycobacterium tuberculosis H37Rv
Subsystem of ecMycoModel_max (Blanka-Izso/GECKO), a genome-scale metabolic model of Mycobacterium tuberculosis H37Rv. It holds 27 reactions and 16 genes.
The model file names no subsystems; reactions are grouped by the subsystem or pathway that their identifiers have in BiGG, VMH, KEGG or MetaCyc, so a group may be only a fragment of its pathway.

- (S)-3-Hydroxyisobutyryl-CoA + H2O + 0.0379626 prot_Rv1071c -> 3-Hydroxy-2-methylpropanoate + Coenzyme A + H+ in the cytosol. 3-hydroxyisobutyryl-CoA hydrolase (EC 3.1.2.4), encoded by echA9 [Rv1071c]. MetaNetX MNXR137943.
- 2-Methyl-3-oxopropanoate + Coenzyme A + Nicotinamide adenine dinucleotide + 13.7508 prot_Rv0753c -> CO2 + Nicotinamide adenine dinucleotide - reduced + Propanoyl-CoA in the cytosol. Methylmalonate semialdehyde dehydrogenase (EC 1.2.1.27), encoded by mmsA [Rv0753c]. KEGG R00922; MetaNetX MNXR101662.
- L-Threonine + 0.0435927 prot_Rv1559 -> 2-Oxobutanoate + Ammonium in the cytosol. L-threonine deaminase (EC 4.3.1.19), encoded by ilvA [Rv1559]. Rhea 22108, 22111; KEGG R00996; MetaNetX MNXR104714.
- 2-Oxobutanoate + H+ + Pyruvate + 5.73967 prot_Rv3003c -> (S)-2-Aceto-2-hydroxybutanoate + CO2 in the cytosol. 2-aceto-2-hydroxybutanoate synthase (EC 2.2.1.6), encoded by ilvB1 [Rv3003c]. Rhea 27657, 27655; KEGG R08648; MetaNetX MNXR95260.
- (S)-2-Aceto-2-hydroxybutanoate + H+ + Nicotinamide adenine dinucleotide phosphate - reduced + 0.811867 prot_Rv3001c -> (R)-2,3-Dihydroxy-3-methylpentanoate + Nicotinamide adenine dinucleotide phosphate in the cytosol. Ketol-acid reductoisomerase (2-Acetolactate) (EC 1.1.1.86), encoded by ilvC [Rv3001c]. Rhea 13496, 13494; MetaNetX MNXR100902.
- (R)-2,3-Dihydroxy-3-methylpentanoate + 265.909 prot_Rv0189c -> (S)-3-Methyl-2-oxopentanoate + H2O in the cytosol. Dihydroxy-acid dehydratase (2,3-dihydroxy-3-methylpentanoate) (EC 4.2.1.9), encoded by ilvD [Rv0189c]. Rhea 27694, 27696; KEGG R05070; MetaNetX MNXR97359.
- (S)-3-Methyl-2-oxopentanoate + L-Glutamate + 0.0102494 prot_Rv2210c -> 2-Oxoglutarate + L-Isoleucine in the cytosol. Isoleucine transaminase (reversible) (EC 2.6.1.42), encoded by ilvE [Rv2210c]. Rhea 24803, 24802; KEGG R02199; MetaNetX MNXR96228.
- 2-Oxoglutarate + L-Isoleucine + 0.0102494 prot_Rv2210c -> (S)-3-Methyl-2-oxopentanoate + L-Glutamate in the cytosol. Isoleucine transaminase (EC 2.6.1.42), encoded by ilvE [Rv2210c]. Rhea 24803, 24802; KEGG R02199; MetaNetX MNXR96228.
- 4-Methyl-2-oxopentanoate + L-Glutamate + 0.0102494 prot_Rv2210c -> 2-Oxoglutarate + L-Leucine in the cytosol. Leucine transaminase (reversible) (EC 2.6.1.42, 2.6.1.6, 2.6.1.67), encoded by ilvE [Rv2210c]. Rhea 18323, 18324; KEGG R01090; MetaNetX MNXR96229.
- 2-Oxoglutarate + L-Leucine + 0.0122695 prot_Rv2210c -> 4-Methyl-2-oxopentanoate + L-Glutamate in the cytosol. Leucine transaminase (EC 2.6.1.42, 2.6.1.6, 2.6.1.67), encoded by ilvE [Rv2210c]. Rhea 18323, 18324; KEGG R01090; MetaNetX MNXR96229.
- 3-Methyl-2-oxobutanoate + L-Glutamate + 0.0102494 prot_Rv2210c -> 2-Oxoglutarate + L-Valine in the cytosol. Valine transaminase (reversible) (EC 2.6.1.42, 2.6.1.6), encoded by ilvE [Rv2210c]. Rhea 24813, 24816; KEGG R01214; MetaNetX MNXR96230.
- 2-Oxoglutarate + L-Valine + 0.00891428 prot_Rv2210c -> 3-Methyl-2-oxobutanoate + L-Glutamate in the cytosol. Valine transaminase (EC 2.6.1.42, 2.6.1.6), encoded by ilvE [Rv2210c]. Rhea 24813, 24816; KEGG R01214; MetaNetX MNXR96230.
- 3-Methyl-2-oxobutanoate + Acetyl-CoA + H2O + 2.56257 prot_Rv3710 -> 3-Carboxy-3-hydroxy-4-methylpentanoate + Coenzyme A + H+ in the cytosol. 2-isopropylmalate synthase (EC 2.3.3.13), encoded by leuA [Rv3710]. Rhea 21527, 21525; KEGG R01213; MetaNetX MNXR100879.
- 3-Carboxy-3-hydroxy-4-methylpentanoate + 7.59538e-05 prot_Rv2987c + 0.000175016 prot_Rv2988c -> 2-Isopropylmaleate + H2O in the cytosol. 2-isopropylmalate hydratase (reversible) (EC 4.2.1.33), encoded by leuC [Rv2988c] and leuD [Rv2987c]. Rhea 16293, 16295; KEGG R03968; MetaNetX MNXR100826.
- 2-Isopropylmaleate + H2O + 7.59538e-05 prot_Rv2987c + 0.000175016 prot_Rv2988c -> 3-Carboxy-2-hydroxy-4-methylpentanoate in the cytosol. 3-isopropylmalate dehydratase (reversible) (EC 4.2.1.33), encoded by leuC [Rv2988c] and leuD [Rv2987c]. Rhea 10679, 10677; KEGG R04001; MetaNetX MNXR100827.
- 3-Carboxy-2-hydroxy-4-methylpentanoate + Nicotinamide adenine dinucleotide + 0.0916537 prot_Rv2995c -> 3-Carboxy-4-methyl-2-oxopentanoate + H+ + Nicotinamide adenine dinucleotide - reduced in the cytosol. 3-isopropylmalate dehydrogenase (EC 1.1.1.85), encoded by leuB [Rv2995c]. Rhea 10894, 10893; KEGG R04426; MetaNetX MNXR100878.
- 3-Carboxy-4-methyl-2-oxopentanoate + H+ -> 4-Methyl-2-oxopentanoate + CO2 in the cytosol. 2-Oxo-4-methyl-3-carboxypentanoate decarboxylation (EC 1.1.1.85), no gene assigned. Rhea 25078, 25080; KEGG R01652; MetaNetX MNXR102180.
- 3-Carboxy-2-hydroxy-4-methylpentanoate + 7.59538e-05 prot_Rv2987c + 0.000175016 prot_Rv2988c -> 2-Isopropylmaleate + H2O in the cytosol. 3-isopropylmalate dehydratase (EC 4.2.1.33), encoded by leuC [Rv2988c] and leuD [Rv2987c]. Rhea 10679, 10677; KEGG R04001; MetaNetX MNXR100827.
- 2-Isopropylmaleate + H2O + 7.59538e-05 prot_Rv2987c + 0.000175016 prot_Rv2988c -> 3-Carboxy-3-hydroxy-4-methylpentanoate in the cytosol. 2-isopropylmalate hydratase (EC 4.2.1.33), encoded by leuC [Rv2988c] and leuD [Rv2987c]. Rhea 16293, 16295; KEGG R03968; MetaNetX MNXR100826.
- 3-Methyl-2-oxobutanoate + L-Alanine + 0.003681 prot_Rv3565 -> Pyruvate + L-Valine in the cytosol. Valine-pyruvate aminotransferase (EC 2.6.1.66), encoded by aspB [Rv3565]. Rhea 22915, 22914; KEGG R01215; MetaNetX MNXR105217.
- 2-Oxobutanoate + H+ + Pyruvate + 1.57865 prot_Rv3002c + 4.97014 prot_Rv3470c -> (S)-2-Aceto-2-hydroxybutanoate + CO2 in the cytosol. 2-aceto-2-hydroxybutanoate synthase (EC 2.2.1.6), encoded by ilvB2 [Rv3470c] and ilvN [Rv3002c]. Rhea 27657, 27655; KEGG R08648; MetaNetX MNXR95260.
- H+ + 2 Pyruvate + 1.57865 prot_Rv3002c + 5.73967 prot_Rv3003c -> (S)-2-Acetolactate + CO2 in the cytosol. Acetolactate synthase (EC 2.2.1.6), encoded by ilvN [Rv3002c] and ilvB1 [Rv3003c]. Rhea 25252, 25251; KEGG R00226; MetaNetX MNXR95271.
- (S)-2-Acetolactate + H+ + Nicotinamide adenine dinucleotide phosphate - reduced + 7.24881 prot_Rv3001c -> (R)-2,3-Dihydroxy-3-methylbutanoate + Nicotinamide adenine dinucleotide phosphate in the cytosol. Ketol-acid reductoisomerase (2,3-dihydroxy-3-methylbutanoate) (EC 1.1.1.86, 1.1.1.383), encoded by ilvC [Rv3001c]. Rhea 22070, 22068; KEGG R04439; MetaNetX MNXR97523.
- (R)-2,3-Dihydroxy-3-methylbutanoate + 265.909 prot_Rv0189c -> 3-Methyl-2-oxobutanoate + H2O in the cytosol. Dihydroxy-acid dehydratase (2,3-dihydroxy-3-methylbutanoate) (EC 4.2.1.9), encoded by ilvD [Rv0189c]. Rhea 24810, 24811; KEGG R04441; MetaNetX MNXR97358.
- H+ + 2 Pyruvate + 4.99297 prot_Rv1820 -> (S)-2-Acetolactate + CO2 in the cytosol. Acetolactate synthase (EC 2.2.1.6), encoded by ilvG [Rv1820]. Rhea 25252, 25251; KEGG R00226; MetaNetX MNXR95271.
- H+ + 2 Pyruvate + 4.52005 prot_Rv3509c -> (S)-2-Acetolactate + CO2 in the cytosol. Acetolactate synthase (EC 2.2.1.6), encoded by ilvX [Rv3509c]. Rhea 25252, 25251; KEGG R00226; MetaNetX MNXR95271.
- Pyruvate + L-Valine + 0.003681 prot_Rv3565 -> 3-Methyl-2-oxobutanoate + L-Alanine in the cytosol. Valine-pyruvate aminotransferase (reversible) (EC 2.6.1.66), encoded by aspB [Rv3565]. Rhea 22915, 22914; KEGG R01215; MetaNetX MNXR105217.

Genes: echA9, ilvB1, ilvB2, ilvN, ilvG, ilvX, ilvD, ilvE, leuB, leuC, leuD, leuA, ilvC, mmsA, ilvA, aspB